glycolysis III (from glucose) in Roseburia hominis
Subsystem of Generated by homology with MetaCyc database (JunGeng/Microbiota-D3), a genome-scale metabolic model of Roseburia hominis. It holds 10 reactions and 15 genes.

- ATP + D-Glucose => ADP + D-glucose-6-phosphate + H+ in the system. glucokinase;alpha-D-glucopyranose 6-kinase;ATP:D-glucose 6-phosphotransferase;hexokinase (EC 2.7.1.1, 2.7.1.2), encoded by WP_014080894.1 or WP_044025060.1. Rhea 17825; KEGG R01786, R00299.
- D-glucose-6-phosphate <=> beta-D-fructofuranose 6-phosphate in the system. phosphohexose isomerase;phosphoglucose isomerase;glucose-6-phosphate isomerase;Glucose-6-phosphate isomerase;glucose 6-phosphate isomerase (EC 5.3.1.9), encoded by WP_014081056.1. Rhea 11819; KEGG R00771.
- ATP + beta-D-fructofuranose 6-phosphate => ADP + beta-D-fructose 1,6-bisphosphate + H+ in the system. 6-phosphofructokinase;6-phosphofructose kinase (EC 2.7.1.11), encoded by WP_014078890.1 or WP_014080942.1. Rhea 16110; KEGG R00756.
- beta-D-fructose 1,6-bisphosphate <=> glycerone phosphate + D-glyceraldehyde 3-phosphate in the system. fructose-bisphosphate aldolase;fructose-1,6-bisphosphate aldolase;D-fructose-1,6-bisphosphate D-glyceraldehyde-3-phosphate-lyase (glycerone-phosphate-forming);fructose bisphosphate aldolase;D-fructose 1,6-bisphosphate aldolase (EC 4.1.2.13), encoded by WP_014078669.1. Rhea 14732; KEGG R01068.
- D-glyceraldehyde 3-phosphate <=> glycerone phosphate in the system. triose phosphate isomerase;D-glyceraldehyde-3-phosphate aldose-ketose-isomerase;triosephosphate isomerase;triose-phosphate isomerase (EC 5.3.1.1), encoded by WP_014079199.1. Rhea 18588; KEGG R01015.
- D-glyceraldehyde 3-phosphate + NAD+ + phosphate <=> 3-phospho-D-glyceroyl-phosphate + NADH + H+ in the system. glyceraldehyde-3-phosphate dehydrogenase;NAD-dependent glyceraldehyde-3-phosphate dehydrogenase;NAD+-dependent glyceraldehyde-3-phosphate dehydrogenase;glyceraldehyde 3-phosphate dehydrogenase (EC 1.2.1.12), encoded by WP_014079197.1. Rhea 10303; KEGG R01061.
- ATP + 3-phospho-D-glycerate <=> ADP + 3-phospho-D-glyceroyl-phosphate in the system. phosphoglycerate kinase;3-phosphoglycerate kinase (EC 2.7.2.3), encoded by WP_014079198.1. Rhea 14804; KEGG R01512.
- 2-phospho-D-glycerate <=> 3-phospho-D-glycerate in the system. 2,3-bisphosphoglycerate-independent phosphoglycerate mutase;2,3-bisphosphoglycerate-dependent phosphoglycerate mutase;cofactor-independent phosphoglycerate mutase (EC 5.4.2.12), encoded by WP_014078696.1 or WP_014079201.1. Rhea 15904; KEGG R01518.
- 2-phospho-D-glycerate <=> phosphoenolpyruvate + H2O in the system. enolase;phosphoglycerate enolase;phosphopyruvate hydratase (EC 4.2.1.11), encoded by WP_014080388.1 or WP_044024975.1. Rhea 10167; KEGG R00658.
- ADP + phosphoenolpyruvate + H+ => ATP + pyruvate in the system. pyruvate kinase (EC 2.7.1.40), encoded by WP_014078830.1 or WP_014081010.1. Rhea 18157; KEGG R00200.